Oxidative Phosphorylation in an organism or community that the file does not name
Subsystem of Xfm1158 (MetExplore/met4j), a genome-scale metabolic model of an organism or community that the file does not name. It holds 8 reactions and 34 genes.

1. NADH dehydrogenase ubiquinone 8 3 protons periplasm (NADH16pp), EC 1.6.5.3
   Nicotinamide adenine dinucleotide reduced [cytosol] + Ubiquinone_8 [cytosol] + 4 proton [cytosol] -> Nicotinamide adenine dinucleotide [cytosol] + Ubiquinol_8 [cytosol] + 3 proton [periplasm]
   Genes: XFCFBP8418_025700 and XFCFBP8418_025600 and XFCFBP8418_025690 and XFCFBP8418_025650 and XFCFBP8418_025660 and XFCFBP8418_025670 and XFCFBP8418_025680 and XFCFBP8418_025720 and XFCFBP8418_025610 and XFCFBP8418_025620 and XFCFBP8418_025730 and XFCFBP8418_025630 and XFCFBP8418_025640

2. polyphosphate_kinase (PPK2r), EC 2.7.4.1
   Diphosphate + ATP <-> ADP + Inorganic_triphosphate  (cytosol)
   Genes: XFCFBP8418_012370

3. succinate dehydrogenase irreversible (SUCDi), EC 1.3.5.1
   Ubiquinone_8 + Succinate -> Fumarate + Ubiquinol_8  (cytosol)
   Genes: XFCFBP8418_024610 and XFCFBP8418_024620 and XFCFBP8418_024640

4. ATP synthase four protons for one ATP periplasm (ATPS4rpp), EC 3.6.3.14
   Phosphate [cytosol] + ADP [cytosol] + 4 proton [periplasm] <-> H2O [cytosol] + 3 proton [cytosol] + ATP [cytosol]
   Genes: XFCFBP8418_023600 and XFCFBP8418_023620 and XFCFBP8418_023610 and XFCFBP8418_023590 and XFCFBP8418_023580 and XFCFBP8418_023640 and XFCFBP8418_023630 and XFCFBP8418_023650

5. cytochrome oxidase bo3 ubiquinol 8 4 protons periplasm (CYTBO3_4pp), EC 1.10.3.10
   0.5 Dioxygen [cytosol] + 4 proton [cytosol] + Ubiquinol_8 [cytosol] -> H2O [cytosol] + Ubiquinone_8 [cytosol] + 4 proton [periplasm]
   Genes: XFCFBP8418_003690 and XFCFBP8418_003720 and XFCFBP8418_003710 and XFCFBP8418_003700

6. Electron transferring flavoprotein dehydrogenase (ETFDH), EC 1.5.5.1
   Electron transfer flavoprotein reduced + Ubiquinone_8 -> Ubiquinol_8 + Electron transfer flavoprotein oxidized  (cytosol)
   Genes: XFCFBP8418_022160 and XFCFBP8418_026260 and XFCFBP8418_026270

7. thioredoxin reductase NADPH (TRDR), EC 1.8.1.9
   proton + Oxidized_thioredoxin + Nicotinamide adenine dinucleotide phosphate reduced -> Nicotinamide adenine dinucleotide phosphate + Reduced_thioredoxin  (cytosol)
   Genes: XFCFBP8418_003190 and XFCFBP8418_013260

8. polyphosphate_kinase (PPKr), EC 2.7.4.1
   ATP + Phosphate <-> Diphosphate + ADP  (cytosol)
   Genes: XFCFBP8418_012370

Genes: XFCFBP8418_025700, XFCFBP8418_025600, XFCFBP8418_025690, XFCFBP8418_025650, XFCFBP8418_025660, XFCFBP8418_025670, XFCFBP8418_025680, XFCFBP8418_025720, XFCFBP8418_025610, XFCFBP8418_025620, XFCFBP8418_025730, XFCFBP8418_025630, XFCFBP8418_025640, XFCFBP8418_012370, XFCFBP8418_024610, XFCFBP8418_024620, XFCFBP8418_024640, XFCFBP8418_023600, XFCFBP8418_023620, XFCFBP8418_023610, XFCFBP8418_023590, XFCFBP8418_023580, XFCFBP8418_023640, XFCFBP8418_023630, XFCFBP8418_023650, XFCFBP8418_003690, XFCFBP8418_003720, XFCFBP8418_003710, XFCFBP8418_003700, XFCFBP8418_022160, XFCFBP8418_026260, XFCFBP8418_026270, XFCFBP8418_003190, XFCFBP8418_013260